Microbial metabolism in diverse environments - Tsuneonella dongtanensis (part 1 of 2)
KEGG pathway ado01120
Organism: Tsuneonella dongtanensis (Prokaryotes > Bacteria > Alphaproteobacteria > Tsuneonella)
Projected from a reference pathway through KEGG orthologs, so not all of it need apply to this organism.
Class: Pathway map

Pentose phosphate pathway, non-oxidative phase, fructose-6P => ribose-5P (module M00007, complete in this genome):
1. D-Fructose 6-phosphate + D-Glyceraldehyde 3-phosphate <=> D-Erythrose 4-phosphate + D-Xylulose 5-phosphate (R01067, EC 2.2.1.1). Catalysed by transketolase: tktA (A6F68_02040).
2. D-Erythrose 4-phosphate + D-Fructose 6-phosphate <=> Sedoheptulose 7-phosphate + D-Glyceraldehyde 3-phosphate. Sedoheptulose 7-phosphate + D-Glyceraldehyde 3-phosphate <=> D-Erythrose 4-phosphate + D-Fructose 6-phosphate (R08575, EC 2.2.1.2). Catalysed by transaldolase: tal (A6F68_01802).
3. Sedoheptulose 7-phosphate + D-Glyceraldehyde 3-phosphate <=> D-Ribose 5-phosphate + D-Xylulose 5-phosphate (R01641, EC 2.2.1.1). Catalysed by transketolase: tktA.
4. D-Xylulose 5-phosphate <=> D-Ribulose 5-phosphate. D-Ribulose 5-phosphate <=> D-Xylulose 5-phosphate (R01529, EC 5.1.3.1). Catalysed by ribulose-phosphate 3-epimerase: rpe (A6F68_00665).
5. D-Ribulose 5-phosphate <=> D-Ribose 5-phosphate. D-Ribose 5-phosphate <=> D-Ribulose 5-phosphate (R01056, EC 5.3.1.6). Catalysed by ribose 5-phosphate isomerase B: ywlF (A6F68_02128).

Entner-Doudoroff pathway, glucose-6P => glyceraldehyde-3P + pyruvate (module M00008, complete in this genome):
1. beta-D-Glucose 6-phosphate <=> D-Glucono-1,5-lactone 6-phosphate. beta-D-Glucose 6-phosphate + NADP+ <=> D-Glucono-1,5-lactone 6-phosphate + NADPH + H+ (R02736, EC 1.1.1.363, 1.1.1.49). Catalysed by glucose-6-phosphate 1-dehydrogenase: zwf (A6F68_00981).
2. D-Glucono-1,5-lactone 6-phosphate <=> 6-Phospho-D-gluconate. D-Glucono-1,5-lactone 6-phosphate + H2O <=> 6-Phospho-D-gluconate (R02035, EC 3.1.1.31). Catalysed by 6-phosphogluconolactonase: pgl (A6F68_02794).
3. 6-Phospho-D-gluconate <=> 2-Dehydro-3-deoxy-6-phospho-D-gluconate. 6-Phospho-D-gluconate <=> 2-Dehydro-3-deoxy-6-phospho-D-gluconate + H2O (R02036, EC 4.2.1.12). Catalysed by phosphogluconate dehydratase: edd (A6F68_00982).
4. 2-Dehydro-3-deoxy-6-phospho-D-gluconate <=> D-Glyceraldehyde 3-phosphate + Pyruvate (R05605, EC 4.1.2.14). Catalysed by 2-dehydro-3-deoxyphosphogluconate aldolase / (4S)-4-hydroxy-2-oxoglutarate aldolase: eda (A6F68_00984).

CAM (Crassulacean acid metabolism), dark (module M00168, complete in this genome):
1. Phosphoenolpyruvate + CO2 <=> Oxaloacetate. Orthophosphate + Oxaloacetate <=> H2O + Phosphoenolpyruvate + CO2 (R00345, EC 4.1.1.31). Catalysed by phosphoenolpyruvate carboxylase: ppc (A6F68_00985).
2. Oxaloacetate <=> (S)-Malate. (S)-Malate + NAD+ <=> Oxaloacetate + NADH + H+ (R00342, EC 1.1.1.37). Catalysed by malate dehydrogenase: mdh (A6F68_01317).

CAM (Crassulacean acid metabolism), light (module M00169, complete in this genome):
1. (S)-Malate <=> Pyruvate + CO2. (S)-Malate + NADP+ <=> Pyruvate + CO2 + NADPH + H+ (R00216, EC 1.1.1.40). Catalysed by malate dehydrogenase (oxaloacetate-decarboxylating)(NADP+): tme (A6F68_00219).
2. Pyruvate <=> Phosphoenolpyruvate. ATP + Pyruvate + Orthophosphate <=> AMP + Phosphoenolpyruvate + Diphosphate (R00206, EC 2.7.9.1). Catalysed by pyruvate, orthophosphate dikinase: ppdK (A6F68_02309).

Reductive citrate cycle (Arnon-Buchanan cycle) (module M00173, partly present):
1. Acetyl-CoA <=> Pyruvate. 2 Reduced ferredoxin + Acetyl-CoA + CO2 + 2 H+ <=> 2 Oxidized ferredoxin + Pyruvate + CoA (R01196, EC 1.2.7.11). Catalysed by 2-oxoglutarate/2-oxoacid ferredoxin oxidoreductase subunit alpha: korA (A6F68_01961); 2-oxoglutarate/2-oxoacid ferredoxin oxidoreductase subunit beta: korB (A6F68_01962).
2. Pyruvate <=> Phosphoenolpyruvate. Reaction R00206 (ppdK), as in step 2 of module M00169.
3. Phosphoenolpyruvate <=> Oxaloacetate. Reaction R00345 (ppc), as in step 1 of module M00168.
4. Oxaloacetate <=> (S)-Malate. Reaction R00342 (mdh), as in step 2 of module M00168.
5. (S)-Malate <=> Fumarate. (S)-Malate <=> Fumarate + H2O (R01082, EC 4.2.1.2). Catalysed by fumarate hydratase, class I: fumB (A6F68_00501); fumarate hydratase, class II: fumC (A6F68_01533).
6. Fumarate <=> Succinate. Quinone + Succinate <=> Hydroquinone + Fumarate (R02164, EC 1.3.5.1). Catalysed by succinate dehydrogenase flavoprotein subunit: sdhA (A6F68_01943); succinate dehydrogenase iron-sulfur subunit: sdhB (A6F68_02269); succinate dehydrogenase cytochrome b subunit: sdhC (A6F68_01941); succinate dehydrogenase membrane anchor subunit: A6F68_01942.
7. Succinate <=> Succinyl-CoA. ATP + Succinate + CoA <=> ADP + Orthophosphate + Succinyl-CoA (R00405, EC 6.2.1.5). Catalysed by succinyl-CoA synthetase alpha subunit: sucD (A6F68_01316); succinyl-CoA synthetase beta subunit: sucC (A6F68_00635).
8. Succinyl-CoA <=> 2-Oxoglutarate. 2 Reduced ferredoxin + Succinyl-CoA + CO2 + 2 H+ <=> 2 Oxidized ferredoxin + 2-Oxoglutarate + CoA (R01197, EC 1.2.7.11, 1.2.7.3). Catalysed by 2-oxoglutarate/2-oxoacid ferredoxin oxidoreductase subunit alpha: korA; 2-oxoglutarate/2-oxoacid ferredoxin oxidoreductase subunit beta: korB.
9. 2-Oxoglutarate <=> Isocitrate. Isocitrate + NADP+ <=> 2-Oxoglutarate + CO2 + NADPH + H+ (R00267, EC 1.1.1.42). Catalysed by isocitrate dehydrogenase: icd (A6F68_01373).
10. Isocitrate <=> cis-Aconitate. Isocitrate <=> cis-Aconitate + H2O (R01900, EC 4.2.1.3). Catalysed by aconitate hydratase A / 2-methylisocitrate dehydratase: acnA (A6F68_01166).
11. cis-Aconitate <=> Citrate. Citrate <=> cis-Aconitate + H2O (R01325, EC 4.2.1.3). Catalysed by aconitate hydratase A / 2-methylisocitrate dehydratase: acnA.
12. Citrate <=> (3S)-Citryl-CoA. Reaction R01322. No gene is listed for this step.
13. (3S)-Citryl-CoA <=> Oxaloacetate + Acetyl-CoA. Reaction R00354. No gene is listed for this step.

Reductive pentose phosphate cycle (Calvin cycle) (module M00165, partly present):
1. CO2 + D-Ribulose 1,5-bisphosphate <=> 3-Phospho-D-glycerate. Reaction R00024. No gene is listed for this step.
2. 3-Phospho-D-glycerate <=> 3-Phospho-D-glyceroyl phosphate. Reaction R01512. No gene is listed for this step.
3. 3-Phospho-D-glyceroyl phosphate <=> D-Glyceraldehyde 3-phosphate. D-Glyceraldehyde 3-phosphate + Orthophosphate + NAD+ <=> 3-Phospho-D-glyceroyl phosphate + NADH + H+ (R01061, EC 1.2.1.12). Catalysed by glyceraldehyde 3-phosphate dehydrogenase (phosphorylating): gapA (A6F68_02041).
4. D-Glyceraldehyde 3-phosphate <=> Glycerone phosphate (R01015, EC 5.3.1.1). Catalysed by triosephosphate isomerase (TIM): tpiA (A6F68_02204).
5. D-Glyceraldehyde 3-phosphate + Glycerone phosphate <=> D-Fructose 1,6-bisphosphate. D-Fructose 1,6-bisphosphate <=> Glycerone phosphate + D-Glyceraldehyde 3-phosphate (R01068, EC 4.1.2.13). Catalysed by fructose-bisphosphate aldolase, class I: fda (A6F68_02044).
6. D-Fructose 1,6-bisphosphate <=> D-Fructose 6-phosphate. D-Fructose 1,6-bisphosphate + H2O <=> D-Fructose 6-phosphate + Orthophosphate (R00762, EC 3.1.3.11). Catalysed by fructose-1,6-bisphosphatase II / sedoheptulose-1,7-bisphosphatase: glpX (A6F68_00590).
7. D-Fructose 6-phosphate + D-Glyceraldehyde 3-phosphate <=> D-Erythrose 4-phosphate + D-Xylulose 5-phosphate. Reaction R01067 (tktA), as in step 1 of module M00007.
8. D-Erythrose 4-phosphate + Glycerone phosphate <=> Sedoheptulose 1,7-bisphosphate. Sedoheptulose 1,7-bisphosphate <=> Glycerone phosphate + D-Erythrose 4-phosphate (R01829, EC 4.1.2.13). Catalysed by fructose-bisphosphate aldolase, class I: fda.
9. From the product of step 7: D-Erythrose 4-phosphate + D-Fructose 6-phosphate <=> Sedoheptulose 7-phosphate + D-Glyceraldehyde 3-phosphate. Reaction R08575 (tal), as in step 2 of module M00007.
10. From the product of step 8: Sedoheptulose 1,7-bisphosphate <=> Sedoheptulose 7-phosphate. Sedoheptulose 1,7-bisphosphate + H2O <=> Sedoheptulose 7-phosphate + Orthophosphate (R01845, EC 3.1.3.11, 3.1.3.37). Catalysed by fructose-1,6-bisphosphatase II / sedoheptulose-1,7-bisphosphatase: glpX.
11. Sedoheptulose 7-phosphate + D-Glyceraldehyde 3-phosphate <=> D-Ribose 5-phosphate + D-Xylulose 5-phosphate. Reaction R01641 (tktA), as in step 3 of module M00007.
12. D-Ribose 5-phosphate <=> D-Ribulose 5-phosphate. Reaction R01056 (ywlF), as in step 5 of module M00007.
13. From the product of step 11: D-Xylulose 5-phosphate <=> D-Ribulose 5-phosphate. Reaction R01529 (rpe), as in step 4 of module M00007.
14. D-Ribulose 5-phosphate <=> D-Ribulose 1,5-bisphosphate. Reaction R01523. No gene is listed for this step.

Pentose phosphate pathway (Pentose phosphate cycle) (module M00004, partly present):
1. beta-D-Glucose 6-phosphate <=> D-Glucono-1,5-lactone 6-phosphate. Reaction R02736 (zwf), as in step 1 of module M00008. Alternatively: beta-D-Glucose 6-phosphate + NAD+ <=> D-Glucono-1,5-lactone 6-phosphate + NADH + H+ (R10907, EC 1.1.1.363). Catalysed by glucose-6-phosphate 1-dehydrogenase: zwf.
2. D-Glucono-1,5-lactone 6-phosphate <=> 6-Phospho-D-gluconate. Reaction R02035 (pgl), as in step 2 of module M00008.
3. 6-Phospho-D-gluconate <=> D-Ribulose 5-phosphate. Reaction R01528 or R10221. No gene is listed for this step.
4. D-Ribulose 5-phosphate <=> D-Xylulose 5-phosphate. Reaction R01529 (rpe), as in step 4 of module M00007.
5. From the product of step 3: D-Ribulose 5-phosphate <=> D-Ribose 5-phosphate. Reaction R01056 (ywlF), as in step 5 of module M00007.
6. D-Ribose 5-phosphate + D-Xylulose 5-phosphate <=> Sedoheptulose 7-phosphate + D-Glyceraldehyde 3-phosphate. Reaction R01641 (tktA), as in step 3 of module M00007.
7. Sedoheptulose 7-phosphate + D-Glyceraldehyde 3-phosphate <=> D-Erythrose 4-phosphate + D-Fructose 6-phosphate. Reaction R08575 (tal), as in step 2 of module M00007.
8. D-Erythrose 4-phosphate + D-Xylulose 5-phosphate <=> D-Fructose 6-phosphate + D-Glyceraldehyde 3-phosphate. Reaction R01067 (tktA), as in step 1 of module M00007.
9. D-Fructose 6-phosphate <=> alpha-D-Glucose 6-phosphate. alpha-D-Glucose 6-phosphate <=> D-Fructose 6-phosphate (R13199, EC 5.3.1.9). Catalysed by glucose-6-phosphate isomerase: pgi (A6F68_01880).
10. alpha-D-Glucose 6-phosphate <=> beta-D-Glucose 6-phosphate (R02739, EC 5.3.1.9). Catalysed by glucose-6-phosphate isomerase: pgi.

Phenylacetate degradation, phenylaxetate => acetyl-CoA/succinyl-CoA (module M00878, partly present):
1. Phenylacetic acid <=> Phenylacetyl-CoA. ATP + Phenylacetic acid + CoA <=> AMP + Diphosphate + Phenylacetyl-CoA (R02539, EC 6.2.1.30). Catalysed by phenylacetate-CoA ligase: paaK (A6F68_02600).
2. Phenylacetyl-CoA <=> 2-(1,2-Epoxy-1,2-dihydrophenyl)acetyl-CoA. Reaction R09838. No gene is listed for this step.
3. 2-(1,2-Epoxy-1,2-dihydrophenyl)acetyl-CoA <=> 2-Oxepin-2(3H)-ylideneacetyl-CoA (R09837, EC 5.3.3.18). Catalysed by 2-(1,2-epoxy-1,2-dihydrophenyl)acetyl-CoA isomerase: paaG (A6F68_01889).
4. 2-Oxepin-2(3H)-ylideneacetyl-CoA <=> 3-Oxo-5,6-dehydrosuberyl-CoA semialdehyde. Reaction R09836. No gene is listed for this step.
5. 3-Oxo-5,6-dehydrosuberyl-CoA semialdehyde <=> 3-Oxo-5,6-dehydrosuberyl-CoA. Reaction R09820. No gene is listed for this step.
6. 3-Oxo-5,6-dehydrosuberyl-CoA <=> 5-Carboxy-2-pentenoyl-CoA. 3-Oxo-5,6-dehydrosuberyl-CoA + CoA <=> 5-Carboxy-2-pentenoyl-CoA + Acetyl-CoA (R09839, EC 2.3.1.223). Catalysed by 2-(1,2-epoxy-1,2-dihydrophenyl)acetyl-CoA isomerase: paaG.
7. 5-Carboxy-2-pentenoyl-CoA <=> (3S)-3-Hydroxyadipyl-CoA. 5-Carboxy-2-pentenoyl-CoA + H2O <=> (3S)-3-Hydroxyadipyl-CoA (R06942, EC 4.2.1.17). Catalysed by enoyl-CoA hydratase: echA8_3 (A6F68_02808).
8. (3S)-3-Hydroxyadipyl-CoA <=> 3-Oxoadipyl-CoA. (3S)-3-Hydroxyadipyl-CoA + NAD+ <=> 3-Oxoadipyl-CoA + NADH + H+ (R06941, EC 1.1.1.157). Catalysed by 3-hydroxybutyryl-CoA dehydrogenase: mmgB (A6F68_00224).
9. 3-Oxoadipyl-CoA <=> Succinyl-CoA. Succinyl-CoA + Acetyl-CoA <=> CoA + 3-Oxoadipyl-CoA (R00829, EC 2.3.1.16). Catalysed by acetyl-CoA acyltransferase: fadA_1 (A6F68_00329), pcaF (A6F68_02837).

Assimilatory sulfate reduction, sulfate => H2S (module M00176, partly present):
1. Sulfate <=> Adenylyl sulfate. ATP + Sulfate <=> Diphosphate + Adenylyl sulfate (R00529, EC 2.7.7.4). Catalysed by bifunctional enzyme CysN/CysC: cysNC (A6F68_02516); sulfate adenylyltransferase subunit 2: cysD (A6F68_02515).
2. Adenylyl sulfate <=> 3'-Phosphoadenylyl sulfate. ATP + Adenylyl sulfate <=> ADP + 3'-Phosphoadenylyl sulfate (R00509, EC 2.7.1.25). Catalysed by bifunctional enzyme CysN/CysC: cysNC.
3. 3'-Phosphoadenylyl sulfate <=> Sulfite. Thioredoxin + 3'-Phosphoadenylyl sulfate <=> Thioredoxin disulfide + Sulfite + Adenosine 3',5'-bisphosphate (R02021, EC 1.8.4.8). Catalysed by phosphoadenosine phosphosulfate reductase: cysH (A6F68_01521).
4. Sulfite <=> Hydrogen sulfide. Hydrogen sulfide + 3 NADP+ + 3 H2O <=> Sulfite + 3 NADPH + 3 H+ (R00858, EC 1.8.1.2). Catalysed by sulfite reductase (NADPH) hemoprotein beta-component: sir (A6F68_01523).

Further reactions:
Acetyl-CoA <=> Malonyl-CoA. ATP + Acetyl-CoA + HCO3- <=> ADP + Orthophosphate + Malonyl-CoA (R00742, EC 6.4.1.2). Catalysed by acetyl-CoA carboxylase, biotin carboxylase subunit: accC (A6F68_02697); acetyl-CoA carboxylase carboxyl transferase subunit alpha: accA (A6F68_01903); acetyl-CoA carboxylase carboxyl transferase subunit beta: accD (A6F68_01390); acetyl-CoA carboxylase biotin carboxyl carrier protein: accB (A6F68_02696).
3-Hydroxypropionyl-CoA <=> Propenoyl-CoA. 3-Hydroxypropionyl-CoA <=> Propenoyl-CoA + H2O (R03045, EC 4.2.1.17). Catalysed by enoyl-CoA hydratase: echA8_3.
Propanoyl-CoA <=> (S)-Methylmalonyl-CoA. ATP + Propanoyl-CoA + HCO3- <=> ADP + Orthophosphate + (S)-Methylmalonyl-CoA (R01859, EC 6.4.1.3). Catalysed by propionyl-CoA carboxylase alpha subunit: accA1_1 (A6F68_01895); propionyl-CoA carboxylase beta subunit: accD5 (A6F68_01886).
(S)-Methylmalonyl-CoA <=> (R)-Methylmalonyl-CoA. (R)-Methylmalonyl-CoA <=> (S)-Methylmalonyl-CoA (R02765, EC 5.1.99.1). Catalysed by methylmalonyl-CoA/ethylmalonyl-CoA epimerase: A6F68_01888.
(R)-Methylmalonyl-CoA <=> Succinyl-CoA (R00833, EC 5.4.99.2). Catalysed by methylmalonyl-CoA mutase: scpA_1 (A6F68_01891).
2-Methylfumaryl-CoA <=> 3-Methylfumaryl-CoA (R09283, EC 5.4.1.3). Catalysed by 2-methylfumaryl-CoA isomerase: fldA_1 (A6F68_00320).
3-Methylfumaryl-CoA <=> (3S)-Citramalyl-CoA. 3-Methylfumaryl-CoA + H2O <=> (3S)-Citramalyl-CoA (R09282, EC 4.2.1.153). Catalysed by 3-methylfumaryl-CoA hydratase: A6F68_00853.
Crotonoyl-CoA <=> (S)-3-Hydroxybutanoyl-CoA. (S)-3-Hydroxybutanoyl-CoA <=> Crotonoyl-CoA + H2O (R03026, EC 4.2.1.17). Catalysed by enoyl-CoA hydratase: echA8_3.
(S)-3-Hydroxybutanoyl-CoA <=> Acetoacetyl-CoA. (S)-3-Hydroxybutanoyl-CoA + NAD+ <=> Acetoacetyl-CoA + NADH + H+ (R01975, EC 1.1.1.35). Catalysed by 3-hydroxyacyl-CoA dehydrogenase: fadB (A6F68_02501).
Acetoacetyl-CoA <=> Acetyl-CoA. 2 Acetyl-CoA <=> CoA + Acetoacetyl-CoA (R00238, EC 2.3.1.16, 2.3.1.9). Catalysed by acetyl-CoA C-acetyltransferase: A6F68_00321, fadA_1, fadA_2 (A6F68_00909), fadA_3 (A6F68_01724), bktB (A6F68_01725), thlA (A6F68_02250), A6F68_02502, pcaF.
2-Hydroxy-2,4-pentadienoate <=> 4-Hydroxy-2-oxopentanoate. 2-Hydroxy-2,4-pentadienoate + H2O <=> 4-Hydroxy-2-oxopentanoate (R02601, EC 4.2.1.80). Catalysed by 2-keto-4-pentenoate hydratase: A6F68_01717.
Acetoacetyl-CoA <=> (R)-3-Hydroxybutanoyl-CoA. (R)-3-Hydroxybutanoyl-CoA + NADP+ <=> Acetoacetyl-CoA + NADPH + H+ (R01977, EC 1.1.1.36). Catalysed by acetoacetyl-CoA reductase: phbB_1 (A6F68_00349).
(2S)-Ethylmalonyl-CoA <=> (2R)-Ethylmalonyl-CoA (R09979, EC 5.1.99.1). Catalysed by methylmalonyl-CoA/ethylmalonyl-CoA epimerase: A6F68_01888.
Oxaloacetate + Acetyl-CoA <=> Citrate. Citrate + CoA <=> Acetyl-CoA + H2O + Oxaloacetate (R00351, EC 2.3.3.1). Catalysed by citrate synthase: gltA (A6F68_02215).
Isocitrate <=> Oxalosuccinate. Isocitrate + NADP+ <=> Oxalosuccinate + NADPH + H+ (R01899, EC 1.1.1.42). Catalysed by isocitrate dehydrogenase: icd.
Oxalosuccinate <=> 2-Oxoglutarate. Oxalosuccinate <=> 2-Oxoglutarate + CO2 (R00268, EC 1.1.1.42). Catalysed by isocitrate dehydrogenase: icd.
2-Oxoglutarate <=> L-Glutamate. L-Glutamate + NADP+ + H2O <=> 2-Oxoglutarate + Ammonia + NADPH + H+ (R00248, EC 1.4.1.13, 1.4.1.4). Catalysed by glutamate dehydrogenase (NADP+): gdhA (A6F68_00042); glutamate synthase (NADPH) large chain: gltB_1 (A6F68_00335); glutamate synthase (NADPH) small chain: gltB_2 (A6F68_00336).
5-Oxopentanoate <=> Glutarate. 5-Oxopentanoate + NAD+ + H2O <=> Glutarate + NADH + H+ (R02401, EC 1.2.1.20). Catalysed by succinate-semialdehyde dehydrogenase / glutarate-semialdehyde dehydrogenase: araE (A6F68_00165).
Glutarate <=> Glutaryl-CoA. Glutarate + Succinyl-CoA <=> Glutaryl-CoA + Succinate (R13035, EC 2.8.3.-). Catalysed by glutaryl-CoA transferase: bbsF (A6F68_02338).
Glutaryl-CoA <=> Crotonoyl-CoA. Glutaryl-CoA + Electron-transferring flavoprotein <=> Crotonoyl-CoA + Reduced electron-transferring flavoprotein + CO2 (R02488, EC 1.3.8.6). Catalysed by glutaryl-CoA dehydrogenase: acdA_3 (A6F68_02488).
Glycine <=> L-Serine. 5,10-Methylenetetrahydrofolate + Glycine + H2O <=> Tetrahydrofolate + L-Serine (R00945, EC 2.1.2.1). Catalysed by glycine hydroxymethyltransferase: glyA1 (A6F68_02127).
Hydroxypyruvate <=> D-Glycerate. D-Glycerate + NAD+ <=> Hydroxypyruvate + NADH + H+ (R01388, EC 1.1.1.26). Catalysed by glyoxylate reductase: A6F68_02254.
2-Phospho-D-glycerate <=> Phosphoenolpyruvate. 2-Phospho-D-glycerate <=> Phosphoenolpyruvate + H2O (R00658, EC 4.2.1.11). Catalysed by enolase 1/2/3: eno (A6F68_02142).
trans-Cinnamate <=> cis-3-(3-Carboxyethenyl)-3,5-cyclohexadiene-1,2-diol. trans-Cinnamate + Oxygen + NADH + H+ <=> cis-3-(3-Carboxyethenyl)-3,5-cyclohexadiene-1,2-diol + NAD+ (R06783, EC 1.14.12.19). Catalysed by 3-phenylpropionate/trans-cinnamate dioxygenase ferredoxin reductase component: fdr (A6F68_00373).
Acetate <=> Acetyl-CoA. ATP + Acetate + CoA <=> AMP + Diphosphate + Acetyl-CoA (R00235, EC 6.2.1.1). Catalysed by acetyl-CoA synthetase: acsA (A6F68_02503).
10-Formyltetrahydrofolate <=> 5,10-Methenyltetrahydrofolate. 5,10-Methenyltetrahydrofolate + H2O <=> 10-Formyltetrahydrofolate + H+ (R01655, EC 3.5.4.9). Catalysed by methylenetetrahydrofolate dehydrogenase (NADP+) / methenyltetrahydrofolate cyclohydrolase: folD (A6F68_00683).
5,10-Methenyltetrahydrofolate <=> 5,10-Methylenetetrahydrofolate. 5,10-Methylenetetrahydrofolate + NADP+ <=> 5,10-Methenyltetrahydrofolate + NADPH (R01220, EC 1.5.1.5). Catalysed by methylenetetrahydrofolate dehydrogenase (NADP+) / methenyltetrahydrofolate cyclohydrolase: folD.
5,10-Methylenetetrahydrofolate <=> 5-Methyltetrahydrofolate. 5-Methyltetrahydrofolate + NAD+ <=> 5,10-Methylenetetrahydrofolate + NADH + H+ (R07168, EC 1.5.1.54). Catalysed by methylenetetrahydrofolate reductase (NADH): metF (A6F68_02889).
Maleamate <=> Maleic acid. Maleic acid + Ammonia <=> Maleamate + H2O (R03540, EC 3.5.1.107). Catalysed by maleamate amidohydrolase: nicF (A6F68_02624).
Maleic acid <=> Fumarate (R01087, EC 5.2.1.1). Catalysed by maleate isomerase: maiA (A6F68_02581).
(2R)-3-Sulfolactate <=> 3-Sulfopyruvate. (2R)-3-Sulfolactate + NAD+ <=> 3-Sulfopyruvate + NADH + H+ (R07136, EC 1.1.1.37). Catalysed by malate dehydrogenase: mdh.
L-Aspartate <=> 4-Phospho-L-aspartate. ATP + L-Aspartate <=> ADP + 4-Phospho-L-aspartate (R00480, EC 2.7.2.4). Catalysed by aspartate kinase: ask (A6F68_00774).
4-Phospho-L-aspartate <=> L-Aspartate 4-semialdehyde. L-Aspartate 4-semialdehyde + Orthophosphate + NADP+ <=> 4-Phospho-L-aspartate + NADPH + H+ (R02291, EC 1.2.1.11). Catalysed by aspartate-semialdehyde dehydrogenase: asd2 (A6F68_02390).
2-Hydroxy-5-carboxymethylmuconate semialdehyde <=> 5-Carboxymethyl-2-hydroxymuconate. 2-Hydroxy-5-carboxymethylmuconate semialdehyde + NAD+ + H2O <=> 5-Carboxymethyl-2-hydroxymuconate + NADH + H+ (R04418, EC 1.1.1.312, 1.2.1.60). Catalysed by 5-carboxymethyl-2-hydroxymuconic-semialdehyde dehydrogenase: puuC (A6F68_02582); 2-hydroxy-4-carboxymuconate semialdehyde hemiacetal dehydrogenase: ligC (A6F68_01078).
2-Dehydro-3-deoxy-D-gluconate <=> 2-Dehydro-3-deoxy-6-phospho-D-gluconate. ATP + 2-Dehydro-3-deoxy-D-gluconate <=> ADP + 2-Dehydro-3-deoxy-6-phospho-D-gluconate (R01541, EC 2.7.1.45). Catalysed by 2-dehydro-3-deoxygluconokinase: kdgK (A6F68_01710).
3-Oxopropanoate <=> Acetyl-CoA. 3-Oxopropanoate + CoA + NAD+ <=> Acetyl-CoA + CO2 + NADH + H+ (R00705, EC 1.2.1.18, 1.2.1.27). Catalysed by malonate-semialdehyde dehydrogenase (acetylating) / methylmalonate-semialdehyde dehydrogenase: mmsA (A6F68_00850).
3-Oxopropanoate <=> Acetyl-CoA. 3-Oxopropanoate + CoA + NADP+ <=> Acetyl-CoA + CO2 + NADPH + H+ (R00706, EC 1.2.1.18). Catalysed by malonate-semialdehyde dehydrogenase (acetylating) / methylmalonate-semialdehyde dehydrogenase: mmsA.
D-Ribulose 5-phosphate + Formaldehyde <=> D-arabino-Hex-3-ulose 6-phosphate (R05338, EC 4.1.2.43). Catalysed by 3-hexulose-6-phosphate synthase: proA_1 (A6F68_00105).
Oxaloacetate <=> Phosphoenolpyruvate. ATP + Oxaloacetate <=> ADP + Phosphoenolpyruvate + CO2 (R00341, EC 4.1.1.49). Catalysed by phosphoenolpyruvate carboxykinase (ATP): pckA (A6F68_01576).
3-(Methylthio)propanoyl-CoA <=> 3-(Methylthio)acryloyl-CoA. 3-(Methylthio)propanoyl-CoA + Acceptor <=> 3-(Methylthio)acryloyl-CoA + Reduced acceptor (R11130, EC 1.3.99.41). Catalysed by 3-(methylsulfanyl)propanoyl-CoA dehydrogenase: mmgC_1 (A6F68_00462), mmgC_3 (A6F68_02304).
(Z)-But-2-ene-1,2,3-tricarboxylate <=> (2S,3R)-3-Hydroxybutane-1,2,3-tricarboxylate. (2S,3R)-3-Hydroxybutane-1,2,3-tricarboxylate <=> (Z)-But-2-ene-1,2,3-tricarboxylate + H2O (R04425, EC 4.2.1.99). Catalysed by aconitate hydratase A / 2-methylisocitrate dehydratase: acnA.
Glycolate <=> Glyoxylate. Glycolate + Oxygen <=> Glyoxylate + Hydrogen peroxide (R00475, EC 1.1.3.15). Catalysed by glycolate dehydrogenase FAD-linked subunit: A6F68_02615.
Glycolate <=> Glyoxylate. Glycolate + Acceptor <=> Glyoxylate + Reduced acceptor (R00476, EC 1.1.99.14). Catalysed by glycolate dehydrogenase FAD-linked subunit: A6F68_02615.
Glycolate <=> Glyoxylate. Glycolate + NAD+ <=> Glyoxylate + NADH + H+ (R00717, EC 1.1.1.26). Catalysed by glyoxylate reductase: A6F68_02254.
Fumarate + Acetoacetate <=> 4-Fumarylacetoacetate. Acetoacetate + Fumarate <=> 4-Fumarylacetoacetate + H2O (R01364, EC 3.7.1.2). Catalysed by fumarylacetoacetate (FAA) hydrolase: A6F68_02490.
(S)-Malate <=> Glyoxylate. (S)-Malate + CoA <=> Acetyl-CoA + H2O + Glyoxylate (R00472, EC 2.3.3.9). Catalysed by malate synthase: glcB (A6F68_01762).
Pyruvate <=> Phosphoenolpyruvate. ATP + Pyruvate <=> ADP + Phosphoenolpyruvate (R00200, EC 2.7.1.40). Catalysed by pyruvate kinase: ttuE (A6F68_00761).
Pyruvate <=> Acetyl-CoA. Pyruvate + CoA + NAD+ <=> Acetyl-CoA + CO2 + NADH + H+ (R00209, EC 1.2.1.104). Catalysed by pyruvate dehydrogenase E1 component subunit alpha: acoA (A6F68_02190); pyruvate dehydrogenase E1 component subunit beta: bfmBAB (A6F68_02189); dihydrolipoyl dehydrogenase: lpd3 (A6F68_01312), lpd (A6F68_02340); pyruvate dehydrogenase E2 component (dihydrolipoyllysine-residue acetyltransferase): pdhC (A6F68_02343).
Succinate semialdehyde <=> Succinate. Succinate semialdehyde + NAD+ + H2O <=> Succinate + NADH + H+ (R00713, EC 1.2.1.16). Catalysed by succinate-semialdehyde dehydrogenase / glutarate-semialdehyde dehydrogenase: araE.
Succinate semialdehyde <=> Succinate. Succinate semialdehyde + NADP+ + H2O <=> Succinate + NADPH + H+ (R00714, EC 1.2.1.16, 1.2.1.79). Catalysed by succinate-semialdehyde dehydrogenase / glutarate-semialdehyde dehydrogenase: araE.
(S)-3-Hydroxybutanoyl-CoA <=> Acetoacetyl-CoA. (S)-3-Hydroxybutanoyl-CoA + NADP+ <=> Acetoacetyl-CoA + NADPH + H+ (R01976, EC 1.1.1.157). Catalysed by 3-hydroxybutyryl-CoA dehydrogenase: mmgB.
Adipyl-CoA <=> 5-Carboxy-2-pentenoyl-CoA. Adipyl-CoA + FAD <=> 5-Carboxy-2-pentenoyl-CoA + FADH2 (R06943, EC 1.3.99.-). Catalysed by acyl-CoA dehydrogenase: acrC_1 (A6F68_00319).
L-Glutamate <=> L-Glutamine. 2 L-Glutamate + NADP+ <=> L-Glutamine + 2-Oxoglutarate + NADPH + H+ (R00114, EC 1.4.1.13). Catalysed by glutamate synthase (NADPH) large chain: gltB_1; glutamate synthase (NADPH) small chain: gltB_2.
L-Glutamate <=> 2-Oxoglutarate. L-Glutamate + NAD+ + H2O <=> 2-Oxoglutarate + Ammonia + NADH + H+ (R00243, EC 1.4.1.2). Catalysed by glutamate dehydrogenase: gdhB (A6F68_00372).
2-Oxoglutarate <=> Succinyl-CoA. 2-Oxoglutarate + CoA + NAD+ <=> Succinyl-CoA + CO2 + NADH + H+ (R08549, EC 1.2.1.105). Catalysed by 2-oxoglutarate dehydrogenase E1 component: sucA (A6F68_01315); dihydrolipoyl dehydrogenase: lpd3, lpd; 2-oxoglutarate dehydrogenase E2 component (dihydrolipoamide succinyltransferase): sucB (A6F68_01314).
L-Glutamate <=> L-Glutamyl-tRNA(Glu). tRNA(Glu) + L-Glutamate + ATP <=> L-Glutamyl-tRNA(Glu) + Diphosphate + AMP (R05578, EC 6.1.1.17). Catalysed by glutamyl-tRNA synthetase: gltX_2 (A6F68_00754), gltX_3 (A6F68_02214).
5-Aminolevulinate <=> Porphobilinogen. 2 5-Aminolevulinate <=> Porphobilinogen + 2 H2O (R00036, EC 4.2.1.24). Catalysed by porphobilinogen synthase: hemB (A6F68_00453).
